AGORA 1.03 Streptococcus anginosus 1_2_62CV: genome-scale metabolic model of Streptococcus anginosus 1_2_62CV
AGORA reconstructs the metabolism of human gut microbes semi-automatically (Magnusdottir et al. 2017, PMID 27893703).

The model has 882 reactions, 815 metabolites and 530 genes. Metabolites by compartment: cytosol 713, extracellular space 102.

Subsystems (reactions, genes):
- Transport, extracellular: 113, 84
- Exchange/demand reaction: 110, 114
- Glycerophospholipid metabolism: 97, 14
- Fatty acid synthesis: 81, 7
- Nucleotide interconversion: 63, 28
- Cell wall biosynthesis: 41, 22
- Glycolysis/gluconeogenesis: 30, 33
- Pyrimidine synthesis: 25, 17
- Peptide metabolism: 18, 2
- Starch and sucrose metabolism: 17, 9
- Methionine and cysteine metabolism: 16, 13
- Pyruvate metabolism: 15, 21
- Aminosugar metabolism: 13, 15
- Pentose phosphate pathway: 13, 12
- Purine catabolism: 11, 8
- Valine, leucine, and isoleucine metabolism: 11, 6
- Purine synthesis: 11, 10
- Phenylalanine metabolism: 11, 11
- Pyrimidine catabolism: 11, 6
- Folate metabolism: 11, 7
- NAD metabolism: 10, 9
- Galactose metabolism: 9, 10
- Glycine, serine, alanine, and threonine metabolism: 9, 7
- Arginine and proline metabolism: 9, 9
- Fatty acid oxidation: 8, 4
- Lysine metabolism: 8, 6
- CoA synthesis: 8, 7
- Citric acid cycle: 6, 4
- Alanine and aspartate metabolism: 6, 7
- Vitamin B2 metabolism: 6, 6
- Butanoate metabolism: 5, 9
- Squalene and cholesterol synthesis: 5, 5
- Vitamin B6 metabolism: 4, 2
- Tryptophan metabolism: 4, 2
- Nucleotide salvage pathway: 4, 4
- Glutathione metabolism: 4, 4
- Glutamate metabolism: 4, 3
- Thiamine metabolism: 4, 5
- Cholesterol metabolism: 3, 1
- Fructose and mannose metabolism: 3, 3
- Inositol phosphate metabolism: 3, 1
- Propanoate metabolism: 3, 4
- Tyrosine metabolism: 3, 2
- Unassigned: 3, 2
- Benzoate degradation: 2, 3
- Pentose and glucuronate interconversions: 2, 3
- Reactions with no subsystem: 2, 8
- Biotin metabolism: 2, 3
- Tetrahydrobiopterin metabolism: 2, 1
- Nucleotide sugar metabolism: 2, 2
- Urea cycle: 2, 1
- Lipopolysaccharide biosynthesis: 2, 2
- Others: 2, 2
- ROS detoxification: 2, 3
- Tropane, piperidine and pyridine alkaloid biosynthesis: 1, 0
- Ascorbate and aldarate metabolism: 1, 1
- Nitrogen metabolism: 1, 0
- Heme synthesis: 1, 1
- tRNA Charging: 1, 1
- Miscellaneous: 1, 0
- Histidine metabolism: 1, 1
- Ubiquinone and other terpenoid-quinone biosynthesis: 1, 1
- Glyoxylate and dicarboxylate metabolism: 1, 1
- Oxidative phosphorylation: 1, 1
- Plant polysaccharide degradation: 1, 1
- Lipoate metabolism: 1, 1
- Sulfur metabolism: 1, 2

Biomass reaction biomass528: 0.0078094 acyl carrier protein + 0.092476 Peptidoglycan polymer (n subunits) + 0.50006 L-alanine + 0.0078094 S-Adenosyl-L-methionine + 0.28827 L-argininium(1+) + 0.23468 L-asparagine + 0.23468 L-aspartate(1-) + 40.1701 ATP + 0.0078094 calcium(2+) + 0.0078094 Chloride + 0.0078094 Coenzyme A + 0.0078094 Co2+ + 0.12988 CTP + 0.0078094 Cu2+ + 0.08898 L-cysteine + 0.88339 dCTP + 0.88339 dGTP + DNA replication + 0.0078094 Flavin adenine dinucleotide oxidized + 0.0078094 Fe2+ + 0.0078094 Fe3+ + 0.25601 L-glutamine + 0.25601 L-glutamate(1-) + 0.5958 Glycine + 0.2091 GTP + 34.7965 Water + 0.092623 L-histidine + 0.28255 L-isoleucine + 0.0078094 potassium + 0.43866 L-leucine + 0.33355 L-lysinium(1+) + 0.14934 L-methionine + 0.0078094 magnesium + 0.0078094 Mn2+ + 0.0078094 Nicotinamide adenine dinucleotide + 0.0078094 Nicotinamide adenine dinucleotide phosphate + 0.18056 L-phenylalanine + 0.21543 L-proline + Protein biosynthesis + 0.0078094 Pyridoxal 5-phosphate + 0.0078094 Riboflavin + RNA transcription + 0.2097 L-serine + 0.0078094 sulfate + 0.24665 L-threonine + 0.055157 L-tryptophan + 0.13425 L-tyrosine + 0.092476 Undecaprenyl diphosphate + 0.14027 UTP + 0.4116 L-valine + 0.0078094 Zinc => 0.092476 Peptidoglycan polymer (n-1 subunits) + 40 ADP + 0.0078094 apoprotein + Produced biomass + 0.86055 dATP + 0.86055 dTTP + 40 proton + 39.9922 hydrogenphosphate + 0.60372 Diphosphate